purine deoxyribonucleosides degradation II in an organism or community that the file does not name
Subsystem of 4_gapfilling_aucome (AuReMe/MeneVal), a genome-scale metabolic model of an organism or community that the file does not name. It holds 3 reactions and 2 genes.

reaction | equation | compartment | EC | gene rule | PMID
ADDALT-RXN: Adenosine deaminase | H+ + H2O + 2'-deoxyadenosine -> ammonium + 2'-deoxyinosine | cytosol | - | c2015 | -
DEOXYINOPHOSPHOR-RXN: Purine nucleoside phosphorylase | 2'-deoxyinosine + phosphate <-> hypoxanthine + 2-deoxy-α-D-ribose 1-phosphate | cytosol | - | c5468 | -
DEOXYGUANPHOSPHOR-RXN: Purine nucleoside phosphorylase | 2'-deoxyguanosine + phosphate <-> guanine + 2-deoxy-α-D-ribose 1-phosphate | cytosol | - | c5468 | -